One subsystem of AGORA2 Enterococcus faecium UAA720, a genome-scale metabolic model of Enterococcus faecium UAA720, version 2.01: 29 reactions and 42 genes.

reaction | equation | compartment | EC | gene rule | PMID
6-phospho-beta-glucosidase | Water + Salicin 6-phosphate => 2-(Hydroxymethyl)phenol + D-Glucose 6-phosphate | cytosol | 3.2.1.86 | SK9_RS13880 or SK9_RS05850 or SK9_RS06740 or SK9_RS12165 or SK9_RS16845 or SK9_RS05865 or SK9_RS12160 | -
alpha-D-Glucose 6-phosphate ketol-isomerase | D-Glucose 6-phosphate <=> beta-D-glucose 6-phosphate | cytosol | 5.3.1.9 | SK9_RS11180 | -
beta-D-Glucose 6-phosphate ketol-isomerase | beta-D-glucose 6-phosphate <=> D-Fructose 6-phosphate | cytosol | 5.3.1.9 | SK9_RS11180 | -
Phosphofructokinase | ATP + D-Fructose 6-phosphate => ADP + D-Fructose 1,6-bisphosphate + proton | cytosol | 2.7.1.11 | 1157458.3.1034_22.peg | -
Fructose-Bisphosphate Aldolase | D-Fructose 1,6-bisphosphate <=> Dihydroxyacetone phosphate + Glyceraldehyde 3-phosphate | cytosol | 4.1.2.13 | 1157458.3.488_5.peg or 1157458.3.833_5.peg | -
Triose-Phosphate Isomerase | Dihydroxyacetone phosphate <=> Glyceraldehyde 3-phosphate | cytosol | 5.3.1.1 | 1157458.3.2698_45.peg | -
Glyceraldehyde-3-Phosphate Dehydrogenase | Glyceraldehyde 3-phosphate + Nicotinamide adenine dinucleotide + hydrogenphosphate <=> 3-Phospho-D-glyceroyl phosphate + proton + Nicotinamide adenine dinucleotide - reduced | cytosol | 1.2.1.12, 1.2.1.59 | 1157458.3.1982_11.peg or 1157458.3.2700_11.peg | -
Phosphoglycerate Kinase | 3-Phospho-D-glycerate + ATP <=> 3-Phospho-D-glyceroyl phosphate + ADP | cytosol | 2.7.2.3 | 1157458.3.2699_30.peg | -
Fructose-Bisphosphatase | D-Fructose 1,6-bisphosphate + Water => D-Fructose 6-phosphate + hydrogenphosphate | cytosol | 3.1.3.11 | 1157458.3.2730_9.peg | -
Glucose-6-Phosphate Isomerase | D-Glucose 6-phosphate <=> D-Fructose 6-phosphate | cytosol | 5.3.1.9 | 1157458.3.2417_27.peg | -
phosphoglucomutase | beta D-Glucose 1-phosphate <=> beta-D-glucose 6-phosphate | cytosol | 5.4.2.2 | SK9_RS04015 or SK9_RS13070 or SK9_RS06040 or SK9_RS04430 or SK9_RS13960 | -
Phosphoglucomutase | D-Glucose 1-phosphate <=> D-Glucose 6-phosphate | cytosol | 5.4.2.2, 5.4.2.5, 5.4.2.8 | SK9_RS12150 | -
Salicin 6 phosphate glucohydrolase | Water + Salicin 6-phosphate => 2-(Hydroxymethyl)phenol + beta-D-glucose 6-phosphate | cytosol | 3.2.1.86 | SK9_RS12160 or SK9_RS05865 or SK9_RS16845 or SK9_RS12165 or SK9_RS06740 or SK9_RS05850 or SK9_RS13880 | -
Arbutin 6-phosphate glucohydrolase | Arbutin 6-phosphate + Water => D-Glucose 6-phosphate + Hydroquinone | cytosol | 3.2.1.86 | SK9_RS12160 or SK9_RS16845 or SK9_RS05865 or SK9_RS12165 or SK9_RS06740 or SK9_RS05850 or SK9_RS13880 | -
Arbutin 6-phosphate glucohydrolase | Arbutin 6-phosphate + Water => beta-D-glucose 6-phosphate + Hydroquinone | cytosol | 3.2.1.86 | SK9_RS06740 or SK9_RS16845 or SK9_RS05865 or SK9_RS12165 or SK9_RS12160 or SK9_RS13880 or SK9_RS05850 | -
Acetyl Coenzyme A Synthetase | Acetate + ATP + Coenzyme A => Acetyl-CoA + AMP + Diphosphate | cytosol | 6.2.1.1 | - | -
pyruvate dehydrogenase (dihydrolipoamide) reversible | S-Acetyldihydrolipoamide + Coenzyme A <=> Acetyl-CoA + dihydrolipoamide | cytosol | 2.3.1.12 | SK9_RS08770 | -
pyruvate dehydrogenase (dihydrolipoamide dehydrogenase) | dihydrolipoamide + Nicotinamide adenine dinucleotide => proton + lipoamide + Nicotinamide adenine dinucleotide - reduced | cytosol | 1.8.1.4 | SK9_RS08775 or SK9_RS13415 | -
alcohol dehydrogenase (ethanol) | Ethanol + Nicotinamide adenine dinucleotide <=> Acetaldehyde + proton + Nicotinamide adenine dinucleotide - reduced | cytosol | 1.1.1.1, 1.1.1.71 | SK9_RS05265 or SK9_RS16820 | -
6-phospho-beta-glucosidase | 6-Phospho-beta-D-glucosyl-(1,4)-D-glucose + Water => D-Glucose 6-phosphate + D-glucose | cytosol | 3.2.1.86 | SK9_RS05850 or SK9_RS13880 or SK9_RS12160 or SK9_RS12165 or SK9_RS16845 or SK9_RS05865 or SK9_RS06740 | -
aldose 1-epimerase (glucose), reversible | beta D-glucose <=> D-glucose | cytosol | 5.1.3.3 | SK9_RS06035 or SK9_RS06190 or SK9_RS13310 | -
Hexokinase (D-Glucose:ATP) | ATP + D-glucose => ADP + D-Glucose 6-phosphate + proton | cytosol | 2.7.1.1, 2.7.1.2 | SK9_RS11030 | -
Enolase | D-Glycerate 2-phosphate <=> Water + Phosphoenolpyruvate | cytosol | 4.2.1.11 | 1157458.3.2697_3.peg | -
Pyruvate Kinase | ADP + proton + Phosphoenolpyruvate => ATP + Pyruvate | cytosol | 2.7.1.40 | 1157458.3.1035_36.peg | -
L-Lactate Dehydrogenase | L-lactate + Nicotinamide adenine dinucleotide <=> proton + Nicotinamide adenine dinucleotide - reduced + Pyruvate | cytosol | 1.1.1.27 | SK9_RS03545 or SK9_RS09510 | -
fructose-1-phosphate kinase | ATP + D-Fructose 1-phosphate => ADP + D-Fructose 1,6-bisphosphate + proton | cytosol | 2.7.1.56 | SK9_RS07575 and (SK9_RS07575 or SK9_RS10590) | -
ATPD-glucose 6-phosphotransferase | ATP + beta D-glucose => ADP + beta-D-glucose 6-phosphate + proton | cytosol | 2.7.1.1 | SK9_RS11030 | -
Phosphofructokinase | ATP + D-Tagatose 6-phosphate => ADP + proton + D-Tagatose 1,6-biphosphate | cytosol | 2.7.1.11 | ((SK9_RS07575 or SK9_RS10590) and SK9_RS07575) or SK9_RS15315 | -
Phosphoglycerate Mutase | D-Glycerate 2-phosphate <=> 3-Phospho-D-glycerate | cytosol | 5.4.2.1, 5.4.2.11, 5.4.2.12 | 1157458.3.220_33.peg or 1157458.3.2256_33.peg or 1157458.3.767_33.peg | -

Genes: SK9_RS13880, SK9_RS05850, SK9_RS06740, SK9_RS12165, SK9_RS16845, SK9_RS05865, SK9_RS12160, SK9_RS05265, SK9_RS16820, 1157458.3.2697_3.peg, 1157458.3.488_5.peg, 1157458.3.833_5.peg, 1157458.3.2730_9.peg, SK9_RS07575, SK9_RS10590, SK9_RS11180, SK9_RS06035, SK9_RS06190, SK9_RS13310, 1157458.3.1982_11.peg, 1157458.3.2700_11.peg, SK9_RS11030, SK9_RS03545, SK9_RS09510, SK9_RS08770, SK9_RS08775, SK9_RS13415, 1157458.3.1034_22.peg, SK9_RS15315, 1157458.3.2417_27.peg, 1157458.3.2699_30.peg, 1157458.3.220_33.peg, 1157458.3.2256_33.peg, 1157458.3.767_33.peg, SK9_RS12150, SK9_RS04015, SK9_RS13070, SK9_RS06040, SK9_RS04430, SK9_RS13960, 1157458.3.1035_36.peg, 1157458.3.2698_45.peg

Subsystem: Glycolysis/gluconeogenesis